Cysteine Metabolism in Kurthia senegalensis type strain JC8E
Subsystem of EMBL GEMs Kurthia senegalensis type strain JC8E, a genome-scale metabolic model of Kurthia senegalensis type strain JC8E. It holds 12 reactions and 14 genes.
The model file names no subsystems; reactions are grouped by the subsystem or pathway that their identifiers have in BiGG, VMH, KEGG or MetaCyc, so a group may be only a fragment of its pathway.

1. Alanyl aminopeptidase (cys-gly) (AMPTASECG), EC 3.4.13.18
   Cys-Gly + H2O → L-Cysteine + Glycine  (cytosol)
   Genes: WP_010303086.1 or WP_010303516.1

2. Cysteine synthase  Thiosulfate (AHSERL4), EC 2.5.1.47, 2.5.1.49, 4.2.99.8
   O-Acetyl-L-serine + Reduced thioredoxin + Thiosulfate ⇌ Acetate + L-Cysteine + H+ + Sulfite + Oxidized thioredoxin  (cytosol)
   Genes: WP_010309051.1

3. Cysteine desulfurase (CYSDSF)
   L-Cysteine → L-Alanine + Sulfur  (cytosol)
   Genes: WP_010303516.1

4. Cysteine transaminase (CYSTA), EC 2.6.1.3
   2-Oxoglutarate + L-Cysteine ⇌ L-Glutamate + Mercaptopyruvate  (cytosol)
   Genes: WP_026022469.1

5. Sulfate adenyltransferase (SADT2), EC 2.7.7.4
   ATP + GTP + H2O + Sulfate → Adenosine 5'-phosphosulfate + GDP + Phosphate + Diphosphate  (cytosol)
   Genes: WP_010308000.1

6. Adenylyl-sulfate kinase (ADSK), EC 2.7.1.25
   Adenosine 5'-phosphosulfate + ATP → ADP + H+ + 3'-Phosphoadenylyl sulfate  (cytosol)
   Genes: WP_010300740.1 or WP_010304232.1

7. Phosphoadenylyl-sulfate reductase (thioredoxin) (PAPSR), EC 1.8.4.8
   3'-Phosphoadenylyl sulfate + Reduced thioredoxin → 2 H+ + Adenosine 3',5'-bisphosphate + Sulfite + Oxidized thioredoxin  (cytosol)
   Genes: WP_010300747.1 or WP_010303665.1 or WP_010306065.1

8. 3',5'-bisphosphate nucleotidase (BPNT), EC 3.1.3.7
   H2O + Adenosine 3',5'-bisphosphate → AMP + Phosphate  (cytosol)

9. Serine O-acetyltransferase (SERAT), EC 2.3.1.30
   Acetyl-CoA + L-Serine ⇌ O-Acetyl-L-serine + CoA  (cytosol)
   Genes: WP_010304831.1

10. Cysteine synthase (CYSS), EC 2.5.1.65
   O-Acetyl-L-serine + Hydrogen sulfide → Acetate + L-Cysteine + H+  (cytosol)
   Genes: WP_010302825.1 or WP_010309051.1

11. Cysteine synthase (CYSS_2), EC 2.5.1.47, 2.5.1.65
   O-Acetyl-L-serine + Hydrogen sulfide → Acetate + L-Cysteine  (cytosol)
   Genes: WP_010309051.1

12. O-acetyl-L-serine sulfhydrylase (SLCYSS), EC 2.5.1.47
   O-Acetyl-L-serine + Thiosulfate → Acetate + S-Sulfo-L-cysteine  (cytosol)
   Genes: WP_010301532.1 or WP_010309051.1 or WP_026022478.1

Genes: WP_010300740.1, WP_010304232.1, WP_010309051.1, WP_010303086.1, WP_010303516.1, WP_010302825.1, WP_026022469.1, WP_010300747.1, WP_010303665.1, WP_010306065.1, WP_010308000.1, WP_010304831.1, WP_010301532.1, WP_026022478.1